1-Acyl-sn-glycero-3-phosphoglycerol (N-C12:0) metabolism (SMP0681038)

Organism: Gluconobacter oxydans
Category: Metabolite Pathway / Metabolic
Propagated by homology from SMP0653493

Summary
The metabolism of 1-Acyl-sn-glycero-3-phosphoethanolamine compounds represents a tightly coordinated sequence of biosynthetic and degradative processes that connect lipid metabolism with central carbon pathways such as glycolysis. The pathway typically begins with the formation of glycerol 3-phosphate, generated through the NADPH-dependent reduction of dihydroxyacetone phosphate (DHAP) by glycerol-3-phosphate dehydrogenase, linking the lipid pathway to glycolytic intermediates. This glycerol 3-phosphate then serves as a foundational scaffold for phospholipid biosynthesis. In the first acylation step, glycerol-3-phosphate acyltransferase transfers an acyl group from a corresponding acyl-CoA (such as lauroyl-, myristoyl-, or palmitoyl-CoA) to the sn-1 position, producing a lysophosphatidic acid (LysoPA) species. A second acyl chain, typically unsaturated, is added at the sn-2 position by 1-acylglycerol-3-phosphate O-acyltransferase, forming a fully acylated phosphatidic acid (PA). This PA is then activated by CDP-diglyceride synthetase using cytidine triphosphate (CTP) to yield CDP-diacylglycerol (CDP-DG), a key intermediate in the biosynthesis of phospholipids. Through the action of phosphatidylserine synthase, L-serine is incorporated to form phosphatidylserine (PS), which is subsequently decarboxylated by phosphatidylserine decarboxylase to produce phosphatidylethanolamine (PE). This PE can then undergo N-acylation of its ethanolamine headgroup, catalyzed by phospholipase A1, which transfers an additional acyl group (often saturated) from an acyl-CoA to form 1-Acyl-sn-glycero-3-phosphoethanolamine (N-acyl-PE). At this point, the N-acyl-PE molecule may function as a membrane-associated signaling or structural lipid. However, it can also be routed back into central metabolism. Glycerophosphoryl diester phosphodiesterase hydrolyzes the compound to yield 1-acyl-sn-glycerol 3-phosphate, ethanolamine, and a proton. The liberated ethanolamine is further catabolized by ethanolamine ammonia-lyase, which converts it into acetaldehyde and ammonia. Acetaldehyde is then oxidized by acetaldehyde dehydrogenase in the presence of NAD⁺ and Coenzyme A to form acetyl-CoA, a core metabolic intermediate that feeds directly into the TCA cycle or glycolysis via the acetyl-CoA.